AGORA2 Escherichia coli DEC10C: Ascorbate and aldarate metabolism
Organism: Escherichia coli DEC10C
8 reactions and 12 genes.

reaction | equation | compartment | EC | gene rule | PMID
2-Dehydro-3-deoxy-L-arabinonate hydro-lyase | 2-Dehydro-3-deoxy-L-pentonate => 2,5-Dioxopentanoate + Water | cytosol | 4.2.1.43 | BD55_RS15895 or WP_000048190.1 | -
L-ascorbate 6-phosphate lactonase | L-ascorbate-6-phosphate + Water => 3-keto-L-gulonate-6-phosphate + proton | cytosol | 3.1.1.- | BD55_RS28615 | -
galactarate dehydratase | D-Galactarate => 5-Dehydro-4-deoxy-D-glucarate + Water | cytosol | 4.2.1.42 | BD55_RS22820 or (WP_000699427.1 or BD55_RS02195 or BD55_RS15835 or WP_001226587.1) | -
5-dehydro-4-deoxyglucarate aldolase | 5-Dehydro-4-deoxy-D-glucarate => 2-Hydroxy-3-oxopropanoate + Pyruvate | cytosol | 4.1.2.20 | BD55_RS22805 | -
2-dehydro-3-deoxyglucarate aldolase (EC 4.1.2.20) | 2-Hydroxy-3-oxopropanoate + Pyruvate <=> 2-Dehydro-3-deoxy-D-glucarate | cytosol | 4.1.2.20 | BD55_RS22805 | -
glucarate dehydratase | D-glucarate(2-) => 5-Dehydro-4-deoxy-D-glucarate + Water | cytosol | 4.2.1.40 | BD55_RS20805 or WP_000098268.1 | -
D-glucarate hydro-lyase | D-glucarate(2-) => 2-Dehydro-3-deoxy-D-glucarate + Water | cytosol | 4.2.1.40 | WP_000098268.1 or BD55_RS20805 | -
L-Gulono-1,4-lactone lactonohydrolase | L-gulono-1,4-lactone + Water <=> L-gulonate + proton | cytosol | - | WP_000635545.1 | -

Genes: BD55_RS15895, WP_000048190.1, BD55_RS22805, BD55_RS28615, BD55_RS22820, WP_000699427.1, BD55_RS02195, BD55_RS15835, WP_001226587.1, BD55_RS20805, WP_000098268.1, WP_000635545.1